EMBL GEMs Ramlibacter tataouinensis TTB310: Exchange and demand reactions
Organism: Ramlibacter tataouinensis TTB310
148 reactions.

Boundary reactions, extracellular space, both ways: D-Glucose; H2O; H+; 2-Phosphoglycolate; 3,4-Dihydroxybenzoate; L-Leucine; 3 Hydroxyphenylacetic acid; 3-Methylbutanoic acid; 3-Oxoadipate; 4-Aminobenzoate; 4-Hydroxybenzoate; L-Alanine; Chloride; 5-Methylthio-D-ribose; Acetaldehyde; Acetate; Phosphate; Ammonium; 2-Oxoglutarate; L-Asparagine; L-Glutamine; L-Threonine; Cys-Gly; D Arabinose; Fe3+; L-Lysine; Ornithine; L-Phenylalanine; Arsenite; Arsenate; Potassium; L-Proline; Cellobiose; Methanol; Butanol; Butyrate (n-C4:0); Benzoate; Calcium; 1,5-Diaminopentane; Cellulose (n=6 repeating units); Citrate; Magnesium; Mn2+; Co2+; Zinc; Succinate; Formate; Cold adapted KDO(2)-lipid (A); Oxalate; CO2; Cu2+; Cu+; O2; Diacetyl; Decanoate (n-C10:0); 2-Dehydro-3-deoxy-D-gluconate; D-Lactate; Ethanol; H2; Fe2+; Ferrichrome; Ferrichrome minus Fe(III); Enterochelin; Fe-enterobactin; Ferulate; Formamide; Folate; D-Fructose; Sn-Glycero-3-phosphocholine; Sn-Glycero-3-phospho-1-inositol; Glycerophosphoserine; L-Galactonate; D-Galactonate; D Galactarate; D-Galactarate; Reduced glutathione; D-Gluconate; D-Glucarate; D-Glucuronate; Beta-1,3/1,4-glucan (Barley, n=6, Glc beta1->3,4 Glc); Beta-1,3/1,4-glucan (Barley, n=4, Glc beta1->3,4 Glc); Glycerol 3-phosphate; Glycine betaine; Glycerol 2-phosphate; Glycerol; 4-Amino-4-deoxy-L-arabinose modified core oligosaccharide lipid A (G. metallireducens, variant 1); Oxidized glutathione; Hydrogen peroxide; Guanine; Hydrogen sulfide; 3-hydroxycinnamic acid; Hexanesulfonate; 4-Hydroxyphenylacetate; 3-(3-hydroxy-phenyl)propionate; Hypoxanthine; Hexanoate (n-C6:0); Taurine; L-Isoleucine; KDO(2)-lipid IV(A); Lactose; KDO(2)-lipid (A); L-Lactate; Laminaribiose; D-Malate; Maltoheptaose; D-Mannose 6-phosphate; Molybdate; Methanesulfonate; Nicotinate; Nitrite; Nitrate; Undecaprenyl diphosphate galactose-rhamnose-mannose-abequose-acetyl; Octanoate (n-C8:0); Phenylacetic acid; (R)-Pantothenate; Propionate (n-C3:0); Phenylpropanoate; L-Prolinylglycine; Putrescine; Pyridoxine; Pyruvate; Sulfate; L-Valine; Ribitol; D-Ribose; Salmochelin-S4-Fe-III; Salmochelin-S4; D-Sorbitol; Shikimate; Sulfite; Sulfur; L-tartrate; Trimethylamine; Trimethylamine N-oxide; Toluene; Trehalose; Thiosulfate; Uracil; Vanillin; Xanthosine; L-Xylulose.

Boundary reactions, cytosol, leaves the system: 2-Octaprenyl-6-hydroxyphenol; 4-Hydroxy-benzyl alcohol; 5'-deoxyribose; Aminoacetaldehyde; Bis-molybdopterin guanine dinucleotide; Heme O; Lipoate (protein bound).